Lactobacillus paracasei subsp. tolerans Lpl7 (Tjmoutinho/Lactobacillus): Pentose and glucuronate interconversions
Organism: Lacticaseibacillus paracasei subsp. tolerans Lpl7
11 reactions and 14 genes.
The model file names no subsystems; reactions are grouped by the subsystem or pathway that their identifiers have in BiGG, VMH, KEGG or MetaCyc, so a group may be only a fragment of its pathway.

reaction | equation | compartment | EC | gene rule | PMID
rxn04082_c: L-ribulose-5-phosphate 4-epimerase | L-ribulose-5-phosphate <=> D-Xylulose5-phosphate | cytosol | 5.1.3.4 | 1256230_._3_._peg_._1940 or 1256230_._3_._peg_._1949 | -
rxn01199_c: ATP:D-xylulose 5-phosphotransferase | ATP + D-Lyxulose <=> ADP + H+ + D-Xylulose5-phosphate | cytosol | 2.7.1.17 | 1256230_._3_._peg_._2394 | -
rxn01114_c: ATP:D-ribulose 5-phosphotransferase | ATP + D-Ribulose <=> ADP + H+ + D-Ribulose5-phosphate | cytosol | 2.7.1.16, 2.7.1.47 | 1256230_._3_._peg_._2529 | -
rxn01044_c: D-xylose aldose-ketose-isomerase | Xylose <=> D-Lyxulose | cytosol | 5.3.1.5 | 1256230_._3_._peg_._2647 | -
rxn00213_c: UTP:alpha-D-glucose-1-phosphate uridylyltransferase | UTP + Glucose-1-phosphate <=> PPi + UDP-glucose | cytosol | 2.7.7.9 | 1256230_._3_._peg_._2192 | -
rxn02321_c: L-ribulose-5-phosphate 3-epimerase | L-ribulose-5-phosphate <=> L-Xylulose 5-phosphate | cytosol | 5.-.-.-, 5.1.3.1, 5.1.3.22 | 1256230_._3_._peg_._1727 or 1256230_._3_._peg_._503 | -
rxn01291_c: L-Arabitol:NADP+ 1-oxidoreductase | NADP + L-Lyxitol <=> NADPH + H+ + L-Arabinose | cytosol | 1.1.1.21 | 1256230_._3_._peg_._2322 | -
rxn01292_c: L-Arabinose aldose-ketose-isomerase | L-Arabinose <=> L-Ribulose | cytosol | 5.3.1.4 | 1256230_._3_._peg_._2579 | -
rxn03885_c: D-mannonate hydro-lyase | D-Mannonate => H2O + 2-keto-3-deoxygluconate | cytosol | 4.2.1.8 | 1256230_._3_._peg_._2669 | -
rxn01124_c: 2-Dehydro-3-deoxy-D-gluconate:NAD+ 5-oxidoreductase | NAD + 2-keto-3-deoxygluconate <=> NADH + H+ + 2,5-Diketo-3-deoxy-D-gluconate | cytosol | 1.1.1.125, 1.1.1.127 | 1256230_._3_._peg_._1852 or 1256230_._3_._peg_._1852 | -
rxn01308_c: L-xylulose 1-phosphate glycolaldehyde-lyase (glycerone-phosphate-forming) | L-Xylulose 1-phosphate <=> Glycerone-phosphate + Glycolaldehyde | cytosol | 4.1.2.19 | 1256230_._3_._peg_._1954 or 1256230_._3_._peg_._2289 | -

Genes: 1256230_._3_._peg_._2394, 1256230_._3_._peg_._1940, 1256230_._3_._peg_._1949, 1256230_._3_._peg_._2529, 1256230_._3_._peg_._2579, 1256230_._3_._peg_._2647, 1256230_._3_._peg_._2192, 1256230_._3_._peg_._1852, 1256230_._3_._peg_._1727, 1256230_._3_._peg_._503, 1256230_._3_._peg_._2322, 1256230_._3_._peg_._2669, 1256230_._3_._peg_._1954, 1256230_._3_._peg_._2289